Cysteine and methionine metabolism in Syntrophus aciditrophicus SB
Subsystem of KBase model GCF_000013405.1, a genome-scale metabolic model of Syntrophus aciditrophicus SB. It holds 15 reactions and 16 genes.
The model file names no subsystems; reactions are grouped by the subsystem or pathway that their identifiers have in BiGG, VMH, KEGG or MetaCyc, so a group may be only a fragment of its pathway.

- Acetyl-CoA + L-Serine -> CoA + O-Acetyl-L-serine in the cytosol. acetyl-CoA:L-serine O-acetyltransferase (EC 2.3.1.30), encoded by SYN_RS11785.
- H2S + O-Acetyl-L-serine -> Acetate + L-Cysteine in the cytosol. O3-acetyl-L-serine:hydrogen-sulfide 2-amino-2-carboxyethyltransferase (EC 2.5.1.47, 2.5.1.65), encoded by SYN_RS11770 and SYN_RS09475 and SYN_RS01375.
- H2S + O-Succinyl-L-homoserine -> Succinate + Homocysteine in the cytosol. O4-succinyl-L-homoserine:hydrogen sulfide S-(3-amino-3-carboxypropyl)transferase (EC 2.5.1.-, 2.5.1.48), encoded by SYN_RS03835 and SYN_RS11775.
- Homocysteine + 5-Methyltetrahydrofolate <-> L-Methionine + Tetrahydrofolate in the cytosol. 5-Methyltetrahydrofolate:L-homocysteine S-methyltransferase (EC 2.1.1.13), encoded by (SYN_RS12190 and SYN_RS00315) or SYN_RS15440.
- H2O + ATP + L-Methionine -> Phosphate + PPi + S-Adenosyl-L-methionine + H+ in the cytosol. ATP:L-methionine S-adenosyltransferase (EC 2.5.1.6), encoded by SYN_RS02235 or SYN_RS05860.
- S-Adenosyl-L-methionine + H+ -> CO2 + S-Adenosylmethioninamine in the cytosol. S-adenosyl-L-methionine carboxy-lyase [(5-deoxy-5-adenosyl)(3-aminopropyl)methylsulfonium-forming] (EC 4.1.1.50), encoded by SYN_RS15030.
- Putrescine + S-Adenosylmethioninamine -> H+ + 5-Methylthioadenosine + Spermidine in the cytosol. S-Adenosylmethioninamine:putrescine 3-aminopropyltransferase (EC 2.5.1.16), no gene assigned.
- Phosphate + 5-Methylthioadenosine <-> Adenine + methylthioribose-1-phosphate in the cytosol. S-methyl-5'-thioadenosine:phosphate S-methyl-5-thio-alpha-D-ribosyl-transferase (EC 2.4.2.28), encoded by SYN_RS10440.
- methylthioribose-1-phosphate <-> methylthioribulose-1-phosphate in the cytosol. 5-Methylthio-5-deoxy-D-ribose-1-phosphate ketol-isomerase (EC 5.3.1.23), encoded by SYN_RS13930.
- methylthioribulose-1-phosphate -> H2O + 2,3-diketo5-methylthio-1-phosphopentane in the cytosol. S-Methyl-5-thio-D-ribulose-1-phosphate hydro-lyase (EC 4.2.1.109), no gene assigned.
- H2O + S-Adenosyl-homocysteine <-> Homocysteine + Adenosine in the cytosol. S-Adenosyl-L-homocysteine hydrolase (EC 3.3.1.1), encoded by SYN_RS05865.
- Acetyl-CoA + L-Homoserine -> CoA + O-Acetyl-L-homoserine in the cytosol. Acetyl-CoA:L-homoserine O-acetyltransferase (EC 2.3.1.31), encoded by SYN_RS11800.
- H2S2O3 + O-Acetyl-L-homoserine + trdrd -> Acetate + H+ + Sulfite + Homocysteine + trdox in the cytosol. O-acetyl-L-homoserine acetate-lyase (L-homocysteine forming), encoded by SYN_RS03835 and SYN_RS11775.
- H2S + O-Acetyl-L-homoserine -> Acetate + Homocysteine in the cytosol. O-acetyl-L-homoserine:hydrogen sulfide S-(3-amino-3-carboxypropyl)transferase (EC 2.5.1.49, 4.2.99.10), encoded by SYN_RS03835 and SYN_RS11775.
- L-Glutamate + 4-methylthio 2-oxobutyrate -> 2-Oxoglutarate + L-Methionine in the cytosol. 2-keto-4-methylthiobutyrate transamination (EC 2.6.1.5, 2.6.1.57), no gene assigned.

Genes: SYN_RS11785, SYN_RS11770, SYN_RS09475, SYN_RS01375, SYN_RS13930, SYN_RS10440, SYN_RS03835, SYN_RS11775, SYN_RS02235, SYN_RS05860, SYN_RS11800, SYN_RS12190, SYN_RS00315, SYN_RS15440, SYN_RS05865, SYN_RS15030